One subsystem of AGORA2 Bifidobacterium bifidum NCIMB 41171, a genome-scale metabolic model of Bifidobacterium bifidum NCIMB 41171, version 2.01: 3 reactions and 1 gene.

1. Myo-Inositol 1-Phosphatase, EC 3.1.3.25
   H2O + 1D-myo-inositol 1-phosphate(2-) → myo-inositol + phosphate  (cytosol)
   Genes: 398513.5.peg.58
   Rhea 27673; KEGG R01185; MetaNetX MNXR101570

2. Myo-Inositol 3-Phosphatase, EC 3.1.3.25
   H2O + 1D-myo-inositol 3-phosphate(2-) → myo-inositol + phosphate  (cytosol)
   Genes: 398513.5.peg.58
   Rhea 30742; KEGG R01187; MetaNetX MNXR101574

3. Myo-Inositol 4-Phosphatase, EC 3.1.3.25
   H2O + 1D-myo-inositol 4-phosphate(2-) → myo-inositol + phosphate  (cytosol)
   Genes: 398513.5.peg.58
   Rhea 30738; KEGG R01186; MetaNetX MNXR101579

Subsystem: Inositol phosphate metabolism